Pathway: Biosynthesis of various plant secondary metabolites - Vibrio sp. sp1
KEGG pathway vip00999
Organism: Vibrio sp. sp1 (Prokaryotes > Bacteria > other Gammaproteobacteria > Vibrio)
Projected from a reference pathway through KEGG orthologs, so not all of it need apply to this organism.
Class: Metabolism > Biosynthesis of other secondary metabolites

Reactions
- L-Methionine => S-Adenosyl-L-methionine. Orthophosphate + Diphosphate + S-Adenosyl-L-methionine <=> ATP + L-Methionine + H2O (R00177, EC 2.5.1.6). Catalysed by S-adenosylmethionine synthetase: metK (H9L11_04165).
- 3-Dehydroshikimate => 3,5-Dehydroshikimate. 3-Dehydroshikimate + NADP+ <=> 3,5-Dehydroshikimate + NADPH + H+ (R12885, EC 1.1.1.25). Catalysed by shikimate dehydrogenase: aroE (H9L11_06565).
